Lactobacillus crispatus strain UMNLC5 (Tjmoutinho/Lactobacillus): Pentose phosphate pathway
Organism: Lactobacillus crispatus
16 reactions and 15 genes.
The model file names no subsystems; reactions are grouped by the subsystem or pathway that their identifiers have in BiGG, VMH, KEGG or MetaCyc, so a group may be only a fragment of its pathway.

1. ATP:D-ribose 5-phosphotransferase, EC 2.7.1.15
   ATP + D-Ribose <-> ADP + H+ + ribose-5-phosphate  (cytosol)
   Genes: 47770__SBML_DOTISBML_DOT__peg_._224

2. ATP:D-ribose-5-phosphate diphosphotransferase, EC 2.7.6.1
   ATP + ribose-5-phosphate <-> AMP + H+ + PRPP  (cytosol)
   Genes: 47770__SBML_DOTISBML_DOT__peg_._427 or 47770__SBML_DOTISBML_DOT__peg_._562

3. D-Ribose 1,5-phosphomutase, EC 5.4.2.2, 5.4.2.7
   Ribose 1-phosphate <-> ribose-5-phosphate  (cytosol)
   Genes: 47770__SBML_DOTISBML_DOT__peg_._1397

4. ATP:2-dehydro-3-deoxy-D-gluconate 6-phosphotransferase, EC 2.7.1.178, 2.7.1.45
   ATP + 2-keto-3-deoxygluconate <-> ADP + H+ + 2-Keto-3-deoxy-6-phosphogluconate  (cytosol)
   Genes: 47770__SBML_DOTISBML_DOT__peg_._1406

5. 2-dehydro-3-deoxy-D-gluconate-6-phosphate D-glyceraldehyde-3-phosphate-lyase, EC 4.1.2.-, 4.1.2.14
   2-Keto-3-deoxy-6-phosphogluconate <-> Pyruvate + Glyceraldehyde3-phosphate  (cytosol)
   Genes: 47770__SBML_DOTISBML_DOT__peg_._1380 and 47770__SBML_DOTISBML_DOT__peg_._1380

6. sedoheptulose-7-phosphate:D-glyceraldehyde-3-phosphate glyceronetransferase, EC 2.2.1.2
   Glyceraldehyde3-phosphate + Sedoheptulose7-phosphate <-> D-fructose-6-phosphate + D-Erythrose4-phosphate  (cytosol)
   Genes: 47770__SBML_DOTISBML_DOT__peg_._835

7. 2-deoxy-D-ribose-5-phosphate acetaldehyde-lyase (D-glyceraldehyde-3-phosphate-forming), EC 4.1.2.4
   deoxyribose-5-phosphate <-> Acetaldehyde + Glyceraldehyde3-phosphate  (cytosol)
   Genes: 47770__SBML_DOTISBML_DOT__peg_._833

8. Sedoheptulose-7-phosphate:D-glyceraldehyde-3-phosphate glycolaldehyde transferase, EC 2.2.1.1
   Glyceraldehyde3-phosphate + Sedoheptulose7-phosphate -> ribose-5-phosphate + D-Xylulose5-phosphate  (cytosol)

9. D-Ribulose-5-phosphate 3-epimerase, EC 5.1.3.1
   D-Ribulose5-phosphate <-> D-Xylulose5-phosphate  (cytosol)
   Genes: 47770__SBML_DOTISBML_DOT__peg_._1867

10. D-Xylulose 5-phosphate D-glyceraldehyde-3-phosphate-lyase (adding phosphate; acetyl-phosphate-forming), EC 4.1.2.22, 4.1.2.9
   Phosphate + D-Xylulose5-phosphate -> H2O + Glyceraldehyde3-phosphate + Acetylphosphate  (cytosol)
   Genes: 47770__SBML_DOTISBML_DOT__peg_._216

11. ATP:(R)-glycerate 2-phosphotransferase, EC 2.7.1.-, 2.7.1.165, 2.7.1.31
   ATP + Glycerate <-> ADP + H+ + 2-Phospho-D-glycerate  (cytosol)
   Genes: 47770__SBML_DOTISBML_DOT__peg_._1363

12. Deoxyribokinase, EC 2.7.1.15
   ADP + H+ + deoxyribose-5-phosphate <-> ATP + Thyminose  (cytosol)
   Genes: 47770__SBML_DOTISBML_DOT__peg_._224

13. ATP:D-Gluconate 6-phosphotransferase, EC 2.7.1.12
   ATP + GLCN <-> ADP + H+ + 6-Phospho-D-gluconate  (cytosol)
   Genes: 47770__SBML_DOTISBML_DOT__peg_._1694 or 47770__SBML_DOTISBML_DOT__peg_._1694

14. 6-Phospho-D-gluconate:NADP+ 2-oxidoreductase (decarboxylating), EC 1.1.1.351, 1.1.1.44
   NADP + 6-Phospho-D-gluconate -> NADPH + CO2 + D-Ribulose5-phosphate  (cytosol)
   Genes: 47770__SBML_DOTISBML_DOT__peg_._687

15. beta-D-Glucose-6-phosphate:NADP+ 1-oxoreductase, EC 1.1.1.49
   NADP + beta-D-Glucose 6-phosphate <-> NADPH + H+ + 6-phospho-D-glucono-1-5-lactone  (cytosol)
   Genes: 47770__SBML_DOTISBML_DOT__peg_._1640

16. 6-Phospho-D-glucono-1,5-lactone lactonohydrolase, EC 3.1.1.31
   H2O + 6-phospho-D-glucono-1-5-lactone -> H+ + 6-Phospho-D-gluconate  (cytosol)
   Genes: 47770__SBML_DOTISBML_DOT__peg_._156

Genes: 47770__SBML_DOTISBML_DOT__peg_._1380, 47770__SBML_DOTISBML_DOT__peg_._224, 47770__SBML_DOTISBML_DOT__peg_._1406, 47770__SBML_DOTISBML_DOT__peg_._1867, 47770__SBML_DOTISBML_DOT__peg_._1363, 47770__SBML_DOTISBML_DOT__peg_._156, 47770__SBML_DOTISBML_DOT__peg_._835, 47770__SBML_DOTISBML_DOT__peg_._833, 47770__SBML_DOTISBML_DOT__peg_._427, 47770__SBML_DOTISBML_DOT__peg_._562, 47770__SBML_DOTISBML_DOT__peg_._687, 47770__SBML_DOTISBML_DOT__peg_._216, 47770__SBML_DOTISBML_DOT__peg_._1694, 47770__SBML_DOTISBML_DOT__peg_._1640, 47770__SBML_DOTISBML_DOT__peg_._1397